One subsystem of 1359159.3 (emmamglass/Bacterial_Pathogens_GENRE_Database), a genome-scale metabolic model of Anaplasma phagocytophilum str. HGE2: 3 reactions and 6 genes.
The model file names no subsystems; reactions are grouped by the subsystem or pathway that their identifiers have in BiGG, VMH, KEGG or MetaCyc, so a group may be only a fragment of its pathway.
Identifiers like mff:MFFC18_30690 are KEGG genes, often of other species, which seem to stand in for this genome's matching genes.

1. Nad+ Oxidoreductase, EC 1.17.1.9, 1.2.1.2
   NAD + Formate → NADH + CO2  (cytosol)
   Genes: mff:MFFC18_30690 or colw:A3Q33_18170

2. Aminomethyltransferase, EC 1.4.4.2, 1.8.1.4, 2.1.2.10
   Tetrahydrofolate + NAD + Glycine ⇌ 5-10-Methylenetetrahydrofolate + NADH + CO2 + NH3  (cytosol)
   Genes: apd:YYY_00315 or aph:APH_0393 or mym:A176_000558

3. Phosphoglycolate Phosphatase, Glyoxysomal, EC 3.1.3.18
   2-Phosphoglycolate + H2O → Glycolate + Phosphate  (cytosol)
   Genes: aph:APH_0187

Genes: mff:MFFC18_30690, colw:A3Q33_18170, apd:YYY_00315, aph:APH_0393, mym:A176_000558, aph:APH_0187

Subsystem: Glyoxylate and dicarboxylate metabolism